# Cardiolipin Biosynthesis CL(a-13:0/a-13:0/i-12:0/i-16:0)[rac] (SMP0356274)

Organism: Homo sapiens
Category: Metabolite Pathway / Metabolic

## Summary
Cardiolipin (CL) is an important component of the inner mitochondrial membrane where it constitutes about 20% of the total lipid composition. It is essential for the optimal function of numerous enzymes that are involved in mitochondrial energy metabolism (Wikipedia). Cardiolipin biosynthesis occurs mainly in the mitochondria, but there also exists an alternative synthesis route for CDP-diacylglycerol that takes place in the endoplasmic reticulum. This second route may supplement this pathway. All membrane-localized enzymes are coloured dark green in the image. First, dihydroxyacetone phosphate (or glycerone phosphate) from glycolysis is used by the cytosolic enzyme glycerol-3-phosphate dehydrogenase [NAD(+)] to synthesize sn-glycerol 3-phosphate. Second, the mitochondrial outer membrane enzyme glycerol-3-phosphate acyltransferase esterifies an acyl-group to the sn-1 position of sn-glycerol 3-phosphate to form 1-acyl-sn-glycerol 3-phosphate (lysophosphatidic acid or LPA). Third, the enzyme 1-acyl-sn-glycerol-3-phosphate acyltransferase converts LPA into phosphatidic acid (PA or 1,2-diacyl-sn-glycerol 3-phosphate) by esterifying an acyl-group to the sn-2 position of the glycerol backbone. PA is then transferred to the inner mitochondrial membrane to continue cardiolipin synthesis. Fourth, magnesium-dependent phosphatidate cytidylyltransferase catalyzes the conversion of PA into CDP-diacylglycerol. Fifth, CDP-diacylglycerol--glycerol-3-phosphate 3-phosphatidyltransferase synthesizes phosphatidylglycerophosphate (PGP). Sixth, phosphatidylglycerophosphatase and protein-tyrosine phosphatase dephosphorylates PGP to form phosphatidylglycerol (PG). Last, cardiolipin synthase catalyzes the synthesis of cardiolipin by transferring a phosphatidyl group from a second CDP-diacylglycerol to PG. It requires a divalent metal cation cofactor.

## Reactions among these elements
1. Dihydroxyacetone phosphate + NADH => Glycerol 3-phosphate + NAD; enzyme: Glycerol-3-phosphate dehydrogenase [NAD(+)], cytoplasmic (GPD1)
2. Anteisotridecanoyl-CoA + Glycerol 3-phosphate => Coenzyme A + LysoPA(a-13:0/0:0); enzyme: Glycerol-3-phosphate acyltransferase (GPAM)
3. LysoPA(a-13:0/0:0) + Anteisotridecanoyl-CoA => PA(a-13:0/a-13:0) + Coenzyme A; enzyme: 1-Acyl-sn-glycerol-3-phosphate acyltransferase epsilon (AGPAT5)
4. Cytidine triphosphate + PA(a-13:0/a-13:0) => Pyrophosphate + CDP-DG(a-13:0/a-13:0); enzyme: Phosphatidate cytidylyltransferase 2 (CDS2)
5. CDP-DG(a-13:0/a-13:0) + Glycerol 3-phosphate => PGP(a-13:0/a-13:0) + Cytidine monophosphate; enzyme: CDP-diacylglycerol--glycerol-3-phosphate 3-phosphatidyltransferase, mitochondrial (PGS1)

## Proteins
Glycerol-3-phosphate dehydrogenase [NAD(+)], cytoplasmic (GPD1, P21695); 1-Acyl-sn-glycerol-3-phosphate acyltransferase epsilon (AGPAT5, Q9NUQ2); Phosphatidate cytidylyltransferase 2 (CDS2, O95674); CDP-diacylglycerol--glycerol-3-phosphate 3-phosphatidyltransferase, mitochondrial (PGS1, Q32NB8); Phosphatidylglycerophosphatase and protein-tyrosine phosphatase 1 (PTPMT1, Q8WUK0); Cardiolipin synthase (CRLS1, Q9UJA2); Glycerol-3-phosphate acyltransferase

## Genes in the diagram
GPAM

## Metabolites
Anteisotridecanoyl-CoA; CDP-DG(a-13:0/a-13:0); CDP-DG(i-12:0/i-16:0); Coenzyme A; Cytidine monophosphate; Cytidine triphosphate; Dihydroxyacetone phosphate; Glycerol 3-phosphate; Hydrogen Ion; LysoPA(a-13:0/0:0); NAD; NADH; PA(a-13:0/a-13:0); PG(16:0/16:0); PGP(a-13:0/a-13:0); Phosphate; Pyrophosphate; Water

## References
PMID 16678169, PMID 21173190, PMID 22409430, PMID 16460752, PMID 24549054, PMID 7772607, PMID 14702039, PMID 17974005